Riboflavin Metabolism in Staphylococcus aureus subsp. aureus N315
Subsystem of S. aureus iSB619 (zakandrewking/Theseus), a genome-scale metabolic model of Staphylococcus aureus subsp. aureus N315. It holds 7 reactions and 4 genes.

reaction | equation | compartment | EC | gene rule | PMID
_5-amino-6-(5-phosphoribosylamino)uracil reductase | 5-Amino-6-(5'-phosphoribosylamino)uracil + H+ + NADPH => 5-Amino-6-(5'-phosphoribitylamino)uracil + NADP+ | cytosol | 1.1.1.193 | (SA1588) and (SA1586) | -
pyrimidine phosphatase | 5-Amino-6-(5'-phosphoribitylamino)uracil + H2O => 4-(1-D-Ribitylamino)-5-aminouracil + Phosphate | cytosol | 3.1.3.-, 3.1.3.104 | (SA1588) and (SA1586) | -
riboflavin synthase | 4-(1-D-Ribitylamino)-5-aminouracil + 3,4-dihydroxy-2-butanone 4-phosphate => 6,7-Dimethyl-8-(1-D-ribityl)lumazine + 2 H2O + Phosphate | cytosol | 2.5.1.9 | SA1588 | -
riboflavin synthase | 2 6,7-Dimethyl-8-(1-D-ribityl)lumazine => 4-(1-D-Ribitylamino)-5-aminouracil + Riboflavin | cytosol | 2.5.1.9 | SA1586 | -
riboflavin kinase | ATP + Riboflavin => ADP + FMN + H+ | cytosol | 2.7.1.26 | SA1115 | -
FMN adenylyltransferase | ATP + FMN + H+ => FAD + Diphosphate | cytosol | 2.7.7.2 | SA1115 | -
GTP cyclohydrolase II | GTP + 3 H2O => 2,5-Diamino-6-hydroxy-4-(5'-phosphoribosylamino)-pyrimidine + Formate + 2 H+ + Diphosphate | cytosol | 3.5.4.25 | SA1587 | -